GCA_040096145.1 (dienerlab/2026_strain_course): PWY-8425
Organism: an organism or community that the file does not name
33 reactions and 11 genes.

- CoA + 3-Oxoadipyl-CoA -> Acetyl-CoA + Succinyl-CoA in the cytosol. Succinyl-CoA:acetyl-CoA C-acyltransferase (EC 2.3.1.16, 2.3.1.9), encoded by JBBMFH010000001_1_378 or JBBMFH010000024_1_6 or JBBMFH010000034_1_6 or JBBMFH010000047_1_14.
- 2 Acetyl-CoA <-> CoA + Acetoacetyl-CoA in the cytosol. Acetyl-CoA:acetyl-CoA C-acetyltransferase (EC 2.3.1.16, 2.3.1.9), encoded by JBBMFH010000001_1_378 or JBBMFH010000024_1_6 or JBBMFH010000034_1_6 or JBBMFH010000047_1_14.
- H+ + NADPH + Acetoacetyl-CoA -> NADP + (R)-3-Hydroxybutanoyl-CoA in the cytosol. (R)-3-Hydroxybutanoyl-CoA:NADP+ oxidoreductase (EC 1.1.1.36), encoded by JBBMFH010000001_1_377 or JBBMFH010000016_1_112 or JBBMFH010000024_1_5.
- (R)-3-Hydroxybutanoyl-CoA <-> H2O + Crotonyl-CoA in the cytosol. (3R)-3-Hydroxybutanoyl-CoA hydro-lyase (EC 4.2.1.55), encoded by JBBMFH010000047_1_4.
- (S)-3-Hydroxybutyryl-CoA <-> H2O + Crotonyl-CoA in the cytosol. (S)-3-Hydroxybutanoyl-CoA hydro-lyase (EC 4.2.1.55), encoded by JBBMFH010000047_1_4.
- H2O + H+ + Crotonyl-CoA <-> 3-Hydroxybutanoyl-CoA in the cytosol. rxn03874 (EC 4.2.1.55), encoded by JBBMFH010000047_1_4.
- H2O + H+ + Crotonyl-CoA <-> 3-Hydroxybutyryl-CoA in the cytosol. 3-Hydroxybutyryl-CoA-hydratase (EC 4.2.1.55), encoded by JBBMFH010000047_1_10 or JBBMFH010000047_1_11 or JBBMFH010000047_1_4.
- 2 H+ + NADPH + Acetoacetyl-CoA -> NADP + 3-Hydroxybutanoyl-CoA in the cytosol. (S)-3-Hydroxybutanoyl-CoA:NADP+ oxidoreductase (EC 1.1.1.36), encoded by JBBMFH010000001_1_377 or JBBMFH010000016_1_112 or JBBMFH010000024_1_5 or JBBMFH010000047_1_12.
- NAD + M_3_Hydroxybutyryl_CoA <-> 2 H+ + NADH + Acetoacetyl-CoA in the cytosol. 3_Hydroxybutyryl_CoA_reductase (EC 1.1.1.36), encoded by JBBMFH010000001_1_377 or JBBMFH010000016_1_112 or JBBMFH010000024_1_5.
- Acetyl-CoA + Propionyl-CoA <-> CoA + 2-Methylacetoacetyl-CoA in the cytosol. acetyl-CoA:propanoyl-CoA 2-C-acetyltransferase (EC 2.3.1.16, 2.3.1.9), encoded by JBBMFH010000001_1_378 or JBBMFH010000024_1_6 or JBBMFH010000034_1_6 or JBBMFH010000047_1_14.
- Acetyl-CoA + Butyryl-CoA <-> CoA + 3-Oxohexanoyl-CoA in the cytosol. butanoyl-CoA:acetyl-CoA C-butanoyltransferase (EC 2.3.1.16, 2.3.1.9), encoded by JBBMFH010000001_1_378 or JBBMFH010000024_1_6 or JBBMFH010000034_1_6 or JBBMFH010000047_1_14.
- H+ + NADPH + 3-Oxohexanoyl-CoA <-> NADP + (R)-Hydroxyhexanoyl-CoA in the cytosol. (3R)-3-Hydroxyacyl-CoA:NADP+ oxidoreductase (EC 1.1.1.36), encoded by JBBMFH010000001_1_377 or JBBMFH010000016_1_112 or JBBMFH010000024_1_5.
- Acetyl-CoA + Octanoyl-CoA <-> CoA + 3-Oxodecanoyl-CoA in the cytosol. Octanoyl-CoA:acetyl-CoA C-acyltransferase (EC 2.3.1.16, 2.3.1.9), encoded by JBBMFH010000001_1_378 or JBBMFH010000024_1_6 or JBBMFH010000034_1_6 or JBBMFH010000047_1_14.
- H+ + NADPH + 3-Oxodecanoyl-CoA <-> NADP + (R)-Hydroxydecanoyl-CoA in the cytosol. (3R)-3-Hydroxyacyl-CoA:NADP+ oxidoreductase (EC 1.1.1.36), encoded by JBBMFH010000001_1_377 or JBBMFH010000016_1_112 or JBBMFH010000024_1_5.
- Acetyl-CoA + Myristoyl-CoA <-> CoA + 3-Oxopalmitoyl-CoA in the cytosol. myristoyl-CoA:acetylCoA C-myristoyltransferase (EC 2.3.1.16, 2.3.1.9), encoded by JBBMFH010000001_1_378 or JBBMFH010000024_1_6 or JBBMFH010000034_1_6 or JBBMFH010000047_1_14.
- Acetyl-CoA + Decanoyl-CoA <-> CoA + 3-Oxododecanoyl-CoA in the cytosol. Decanoyl-CoA:acetyl-CoA C-acyltransferase (EC 2.3.1.16, 2.3.1.9), encoded by JBBMFH010000001_1_378 or JBBMFH010000024_1_6 or JBBMFH010000034_1_6 or JBBMFH010000047_1_14.
- H+ + NADPH + 3-Oxododecanoyl-CoA <-> NADP + (R)-3-Hydroxydodecanoyl-CoA in the cytosol. (R)-Hydroxyacyl-CoA:NADP oxidoreductase (EC 1.1.1.36), encoded by JBBMFH010000001_1_377 or JBBMFH010000016_1_112 or JBBMFH010000024_1_5.
- Acetyl-CoA + Hexanoyl-CoA <-> CoA + 3-Oxooctanoyl-CoA in the cytosol. Hexanoyl-CoA:acetyl-CoA C-acyltransferase (EC 2.3.1.16, 2.3.1.9), encoded by JBBMFH010000001_1_378 or JBBMFH010000024_1_6 or JBBMFH010000034_1_6 or JBBMFH010000047_1_14.
- H+ + NADPH + 3-Oxooctanoyl-CoA <-> NADP + (R)-Hydroxyoctanoyl-CoA in the cytosol. (3R)-3-Hydroxyacyl-CoA:NADP+ oxidoreductase (EC 1.1.1.36), encoded by JBBMFH010000001_1_377 or JBBMFH010000016_1_112 or JBBMFH010000024_1_5.
- CoA + Benzoyl acetyl-CoA <-> H+ + Acetyl-CoA + Benzoyl-CoA in the cytosol. rxn03796 (EC 2.3.1.16, 2.3.1.9), encoded by JBBMFH010000001_1_378 or JBBMFH010000024_1_6 or JBBMFH010000034_1_6 or JBBMFH010000047_1_14.
- Acetyl-CoA + Acyl-CoA <-> CoA + 3-Oxoacyl-CoA in the cytosol. Acyl-CoA:acetyl-CoA C-acyltransferase (EC 2.3.1.16, 2.3.1.9), encoded by JBBMFH010000001_1_378 or JBBMFH010000024_1_6 or JBBMFH010000034_1_6 or JBBMFH010000047_1_14.
- NADP + (R)-3-Hydroxyacyl-CoA <-> H+ + NADPH + 3-Oxoacyl-CoA in the cytosol. (3R)-3-Hydroxyacyl-CoA:NADP+ oxidoreductase (EC 1.1.1.36), encoded by JBBMFH010000001_1_377 or JBBMFH010000024_1_5.
- Acetyl-CoA + Lauroyl-CoA <-> CoA + 3-Oxotetradecanoyl-CoA in the cytosol. Lauroyl-CoA:acetyl-CoA C-acyltransferase (EC 2.3.1.16, 2.3.1.9), encoded by JBBMFH010000001_1_378 or JBBMFH010000024_1_6 or JBBMFH010000034_1_6 or JBBMFH010000047_1_14.
- H+ + NADPH + 3-Oxotetradecanoyl-CoA <-> NADP + (R)-3-hydroxytetradecanoyl-coa in the cytosol. (3R)-3-Hydroxyacyl-CoA:NADP+ oxidoreductase (EC 1.1.1.36), encoded by JBBMFH010000001_1_377 or JBBMFH010000016_1_112 or JBBMFH010000024_1_5.
- Acetyl-CoA + OPC6-CoA <-> CoA + 3-Oxo-OPC8-CoA in the cytosol. rxn07681 (EC 2.3.1.16, 2.3.1.9), encoded by JBBMFH010000001_1_378 or JBBMFH010000024_1_6 or JBBMFH010000034_1_6 or JBBMFH010000047_1_14.
- Acetyl-CoA + OPC4-CoA <-> CoA + 3-Oxo-OPC6-CoA in the cytosol. rxn07685 (EC 2.3.1.16, 2.3.1.9), encoded by JBBMFH010000001_1_378 or JBBMFH010000024_1_6 or JBBMFH010000034_1_6 or JBBMFH010000047_1_14.
- Acetyl-CoA + (+)-7-Isojasmonic acid CoA <-> CoA + 3-Oxo-OPC4-CoA in the cytosol. rxn07689 (EC 2.3.1.16, 2.3.1.9), encoded by JBBMFH010000001_1_378 or JBBMFH010000024_1_6 or JBBMFH010000034_1_6 or JBBMFH010000047_1_14.
- Acetyl-CoA + (4Z,7Z,10Z,13Z,16Z,19Z)-Docosahexaenoyl-CoA <-> CoA + (6Z,9Z,12Z,15Z,18Z,21Z)-3-Oxotetracosahexa-6,9,12,15,18,21-enoyl-CoA in the cytosol. rxn07727 (EC 2.3.1.16, 2.3.1.9), encoded by JBBMFH010000001_1_378 or JBBMFH010000024_1_6 or JBBMFH010000034_1_6 or JBBMFH010000047_1_14.
- Acetyl-CoA + (4Z,7Z,10Z,13Z,16Z)-Docosapentaenoyl-CoA <-> CoA + (6Z,9Z,12Z,15Z,18Z)-3-Oxotetracosapenta-6,9,12,15,18-enoyl-CoA in the cytosol. rxn07743 (EC 2.3.1.16, 2.3.1.9), encoded by JBBMFH010000001_1_378 or JBBMFH010000024_1_6 or JBBMFH010000034_1_6 or JBBMFH010000047_1_14.
- CoA + 7-Methyl-3-oxo-6-octenoyl-CoA <-> Acetyl-CoA + 5-Methylhex-4-enoyl-CoA in the cytosol. 7-methyl-3-oxo-6-octenoyl-CoA:acetyl-CoA C-acyltransferase (EC 2.3.1.16, 2.3.1.9), encoded by JBBMFH010000001_1_378 or JBBMFH010000024_1_6 or JBBMFH010000034_1_6 or JBBMFH010000047_1_14.
- CoA + 5-Methyl-3-oxo-4-hexenoyl-CoA <-> H+ + Acetyl-CoA + Dimethylacryloyl-CoA in the cytosol. 3-methylcrotonyl-CoA:acetyl-CoA C-acyltransferase (EC 2.3.1.16, 2.3.1.9), encoded by JBBMFH010000001_1_378 or JBBMFH010000024_1_6 or JBBMFH010000034_1_6 or JBBMFH010000047_1_14.
- CoA + 3alpha,7alpha-Dihydroxy-5beta-24-oxocholestanoyl-CoA -> Propionyl-CoA + Chenodeoxyglycocholoyl-CoA in the cytosol. acetyl-CoA C-acyltransferase, putative / 3-ketoacyl-CoA thiolase, putative (EC 2.3.1.16, 2.3.1.9), encoded by JBBMFH010000001_1_378 or JBBMFH010000024_1_6 or JBBMFH010000034_1_6 or JBBMFH010000047_1_14.
- CoA + 3-Oxostearoyl-CoA -> H+ + Acetyl-CoA + Palmitoyl-CoA in the cytosol. 3-ketoacyl-CoA thiolase (EC 2.3.1.16, 2.3.1.9), encoded by JBBMFH010000001_1_378 or JBBMFH010000024_1_6 or JBBMFH010000034_1_6 or JBBMFH010000047_1_14.

Genes: JBBMFH010000001_1_378, JBBMFH010000024_1_6, JBBMFH010000034_1_6, JBBMFH010000047_1_14, JBBMFH010000001_1_377, JBBMFH010000016_1_112, JBBMFH010000024_1_5, JBBMFH010000047_1_4, JBBMFH010000047_1_12, JBBMFH010000047_1_10, JBBMFH010000047_1_11